# Biosynthesis of amino acids - Neobacillus thermocopriae
KEGG pathway ntm01230
Organism: Neobacillus thermocopriae (Prokaryotes > Bacteria > Bacilli > Neobacillus)
The steps and any description are KEGG's general ones. This genome's genes are matched to them by orthology.
Class: Pathway map

[Valine/isoleucine biosynthesis, pyruvate => valine / 2-oxobutanoate => isoleucine (module M00019, complete in this genome)]
1. Pyruvate => (S)-2-Acetolactate. (S)-2-Acetolactate + CO2 <=> 2 Pyruvate (R00226, EC 2.2.1.6). Catalysed by acetolactate synthase I/II/III large subunit: ilvB (BTDUT50_12730); acetolactate synthase I/III small subunit: BTDUT50_12725.
2. (S)-2-Acetolactate <=> 3-Hydroxy-3-methyl-2-oxobutanoic acid (R05071, EC 1.1.1.86). Catalysed by ketol-acid reductoisomerase: BTDUT50_12720.
3. 3-Hydroxy-3-methyl-2-oxobutanoic acid => (R)-2,3-Dihydroxy-3-methylbutanoate. (R)-2,3-Dihydroxy-3-methylbutanoate + NADP+ <=> 3-Hydroxy-3-methyl-2-oxobutanoic acid + NADPH + H+ (R04440, EC 1.1.1.86). Catalysed by ketol-acid reductoisomerase: BTDUT50_12720.
  Alternative to steps 2-3: (S)-2-Acetolactate => (R)-2,3-Dihydroxy-3-methylbutanoate. (R)-2,3-Dihydroxy-3-methylbutanoate + NADP+ <=> (S)-2-Acetolactate + NADPH + H+ (R04439, EC 1.1.1.86). Catalysed by ketol-acid reductoisomerase: BTDUT50_12720.
4. (R)-2,3-Dihydroxy-3-methylbutanoate => 3-Methyl-2-oxobutanoic acid. (R)-2,3-Dihydroxy-3-methylbutanoate <=> 3-Methyl-2-oxobutanoic acid + H2O (R04441, EC 4.2.1.9). Catalysed by dihydroxy-acid dehydratase: ilvD (BTDUT50_09775).
5. 3-Methyl-2-oxobutanoic acid <=> L-Valine. L-Valine + 2-Oxoglutarate <=> 3-Methyl-2-oxobutanoic acid + L-Glutamate (R01214, EC 2.6.1.42). Catalysed by branched-chain amino acid aminotransferase: BTDUT50_12735.
6. New starting compound: 2-Oxobutanoate => (S)-2-Aceto-2-hydroxybutanoate. Pyruvate + 2-Oxobutanoate <=> (S)-2-Aceto-2-hydroxybutanoate + CO2 (R08648, EC 2.2.1.6). Catalysed by acetolactate synthase I/II/III large subunit: ilvB; acetolactate synthase I/III small subunit: BTDUT50_12725.
7. (S)-2-Aceto-2-hydroxybutanoate <=> (R)-3-Hydroxy-3-methyl-2-oxopentanoate (R05069, EC 1.1.1.86). Catalysed by ketol-acid reductoisomerase: BTDUT50_12720.
8. (R)-3-Hydroxy-3-methyl-2-oxopentanoate => (R)-2,3-Dihydroxy-3-methylpentanoate. (R)-2,3-Dihydroxy-3-methylpentanoate + NADP+ <=> (R)-3-Hydroxy-3-methyl-2-oxopentanoate + NADPH + H+ (R05068, EC 1.1.1.86). Catalysed by ketol-acid reductoisomerase: BTDUT50_12720.
9. (R)-2,3-Dihydroxy-3-methylpentanoate => (S)-3-Methyl-2-oxopentanoic acid. (R)-2,3-Dihydroxy-3-methylpentanoate <=> (S)-3-Methyl-2-oxopentanoic acid + H2O (R05070, EC 4.2.1.9). Catalysed by dihydroxy-acid dehydratase: ilvD.
10. (S)-3-Methyl-2-oxopentanoic acid <=> L-Isoleucine. L-Isoleucine + 2-Oxoglutarate <=> (S)-3-Methyl-2-oxopentanoic acid + L-Glutamate (R02199, EC 2.6.1.42). Catalysed by branched-chain amino acid aminotransferase: BTDUT50_12735.

[Lysine biosynthesis, acetyl-DAP pathway, aspartate => lysine (module M00525, complete in this genome)]
1. L-Aspartate => 4-Phospho-L-aspartate. ATP + L-Aspartate <=> ADP + 4-Phospho-L-aspartate (R00480, EC 2.7.2.4). Catalysed by aspartate kinase: BTDUT50_02800, BTDUT50_07640.
2. 4-Phospho-L-aspartate => L-Aspartate 4-semialdehyde. L-Aspartate 4-semialdehyde + Orthophosphate + NADP+ <=> 4-Phospho-L-aspartate + NADPH + H+ (R02291, EC 1.2.1.11). Catalysed by aspartate-semialdehyde dehydrogenase: asd (BTDUT50_07635).
3. L-Aspartate 4-semialdehyde => (2S,4S)-4-Hydroxy-2,3,4,5-tetrahydrodipicolinate. L-Aspartate 4-semialdehyde + Pyruvate <=> (2S,4S)-4-Hydroxy-2,3,4,5-tetrahydrodipicolinate + H2O (R10147, EC 4.3.3.7). Catalysed by 4-hydroxy-tetrahydrodipicolinate synthase: BTDUT50_07645.
4. (2S,4S)-4-Hydroxy-2,3,4,5-tetrahydrodipicolinate => 2,3,4,5-Tetrahydrodipicolinate. 2,3,4,5-Tetrahydrodipicolinate + NAD+ + H2O <=> (2S,4S)-4-Hydroxy-2,3,4,5-tetrahydrodipicolinate + NADH + H+ (R04198, EC 1.17.1.8). Catalysed by 4-hydroxy-tetrahydrodipicolinate reductase: BTDUT50_10315. Alternatively: 2,3,4,5-Tetrahydrodipicolinate + NADP+ + H2O <=> (2S,4S)-4-Hydroxy-2,3,4,5-tetrahydrodipicolinate + NADPH + H+ (R04199, EC 1.17.1.8). Catalysed by 4-hydroxy-tetrahydrodipicolinate reductase: BTDUT50_10315.
5. 2,3,4,5-Tetrahydrodipicolinate => N-Acetyl-L-2-amino-6-oxopimelate. 2,3,4,5-Tetrahydrodipicolinate + Acetyl-CoA + H2O <=> N-Acetyl-L-2-amino-6-oxopimelate + CoA (R04364, EC 2.3.1.89). Catalysed by tetrahydrodipicolinate N-acetyltransferase: dapD (BTDUT50_06515).
6. N-Acetyl-L-2-amino-6-oxopimelate => N6-Acetyl-LL-2,6-diaminoheptanedioate. N6-Acetyl-LL-2,6-diaminoheptanedioate + 2-Oxoglutarate <=> N-Acetyl-L-2-amino-6-oxopimelate + L-Glutamate (R04467, EC 2.6.1.-). Catalysed by aminotransferase: BTDUT50_06370.
7. N6-Acetyl-LL-2,6-diaminoheptanedioate => LL-2,6-Diaminoheptanedioate. N6-Acetyl-LL-2,6-diaminoheptanedioate + H2O <=> Acetate + LL-2,6-Diaminoheptanedioate (R02733, EC 3.5.1.47). Catalysed by N-acetyldiaminopimelate deacetylase: BTDUT50_06520.
8. LL-2,6-Diaminoheptanedioate <=> meso-2,6-Diaminoheptanedioate (R02735, EC 5.1.1.7). Catalysed by diaminopimelate epimerase: BTDUT50_03880.
9. meso-2,6-Diaminoheptanedioate => L-Lysine. meso-2,6-Diaminoheptanedioate <=> L-Lysine + CO2 (R00451, EC 4.1.1.20). Catalysed by diaminopimelate decarboxylase: lysA (BTDUT50_10810).

[Methionine biosynthesis, aspartate => homoserine => methionine (module M00017, complete in this genome)]
1. L-Aspartate => 4-Phospho-L-aspartate. Reaction R00480 (BTDUT50_02800, BTDUT50_07640), as in step 1 of module M00525.
2. 4-Phospho-L-aspartate => L-Aspartate 4-semialdehyde. Reaction R02291 (asd), as in step 2 of module M00525.
3. L-Aspartate 4-semialdehyde => L-Homoserine. L-Homoserine + NAD+ <=> L-Aspartate 4-semialdehyde + NADH + H+ (R01773, EC 1.1.1.3). Catalysed by homoserine dehydrogenase: BTDUT50_03840. Alternatively: L-Homoserine + NADP+ <=> L-Aspartate 4-semialdehyde + NADPH + H+ (R01775, EC 1.1.1.3). Catalysed by homoserine dehydrogenase: BTDUT50_03840.
4. L-Homoserine => O-Succinyl-L-homoserine. Succinyl-CoA + L-Homoserine <=> CoA + O-Succinyl-L-homoserine (R01777, EC 2.3.1.46). Catalysed by homoserine O-succinyltransferase/O-acetyltransferase: BTDUT50_08720.
5. O-Succinyl-L-homoserine => L-Cystathionine. O-Succinyl-L-homoserine + L-Cysteine <=> L-Cystathionine + Succinate (R03260, EC 2.5.1.48). Catalysed by cystathionine gamma-synthase: BTDUT50_05275.
6. From the product of step 3: L-Homoserine => O-Phospho-L-homoserine. ATP + L-Homoserine <=> ADP + O-Phospho-L-homoserine (R01771, EC 2.7.1.39). Catalysed by homoserine kinase: BTDUT50_03850.
7. O-Phospho-L-homoserine => L-Cystathionine. Reaction R13363. No gene is listed for this step.
8. L-Cystathionine => L-Homocysteine. L-Cystathionine + H2O <=> L-Homocysteine + Ammonia + Pyruvate (R01286, EC 4.4.1.13). Catalysed by cysteine-S-conjugate beta-lyase: BTDUT50_05280.
9. L-Homocysteine => L-Methionine. 5-Methyltetrahydrofolate + L-Homocysteine <=> Tetrahydrofolate + L-Methionine (R00946, EC 2.1.1.13). Catalysed by 5-methyltetrahydrofolate--homocysteine methyltransferase: metH (BTDUT50_04820); methionine synthase / methylenetetrahydrofolate reductase (NADH): BTDUT50_04825. Alternatively: 5-Methyltetrahydropteroyltri-L-glutamate + L-Homocysteine <=> Tetrahydropteroyltri-L-glutamate + L-Methionine (R04405, EC 2.1.1.14). Catalysed by 5-methyltetrahydropteroyltriglutamate--homocysteine methyltransferase: metE (BTDUT50_00735).

[Histidine biosynthesis, PRPP => histidine (module M00026, complete in this genome)]
1. 5-Phospho-alpha-D-ribose 1-diphosphate => 1-(5-Phospho-D-ribosyl)-ATP. 1-(5-Phospho-D-ribosyl)-ATP + Diphosphate <=> ATP + 5-Phospho-alpha-D-ribose 1-diphosphate (R01071, EC 2.4.2.17). Catalysed by ATP phosphoribosyltransferase: BTDUT50_03475; ATP phosphoribosyltransferase regulatory subunit: BTDUT50_03470.
2. 1-(5-Phospho-D-ribosyl)-ATP => Phosphoribosyl-AMP. 1-(5-Phospho-D-ribosyl)-ATP + H2O <=> Phosphoribosyl-AMP + Diphosphate (R04035, EC 3.6.1.31). Catalysed by phosphoribosyl-AMP cyclohydrolase / phosphoribosyl-ATP pyrophosphohydrolase: BTDUT50_03505.
3. Phosphoribosyl-AMP => 5-(5-Phospho-D-ribosylaminoformimino)-1-(5-phosphoribosyl)-imidazole-4-carboxamide. Phosphoribosyl-AMP + H2O <=> 5-(5-Phospho-D-ribosylaminoformimino)-1-(5-phosphoribosyl)-imidazole-4-carboxamide (R04037, EC 3.5.4.19). Catalysed by phosphoribosyl-AMP cyclohydrolase / phosphoribosyl-ATP pyrophosphohydrolase: BTDUT50_03505.
4. 5-(5-Phospho-D-ribosylaminoformimino)-1-(5-phosphoribosyl)-imidazole-4-carboxamide <=> N-(5'-Phospho-D-1'-ribulosylformimino)-5-amino-1-(5''-phospho-D-ribosyl)-4-imidazolecarboxamide (R04640, EC 5.3.1.16). Catalysed by phosphoribosylformimino-5-aminoimidazole carboxamide ribotide isomerase: BTDUT50_03495.
5. N-(5'-Phospho-D-1'-ribulosylformimino)-5-amino-1-(5''-phospho-D-ribosyl)-4-imidazolecarboxamide => D-erythro-1-(Imidazol-4-yl)glycerol 3-phosphate. N-(5'-Phospho-D-1'-ribulosylformimino)-5-amino-1-(5''-phospho-D-ribosyl)-4-imidazolecarboxamide + L-Glutamine <=> D-erythro-1-(Imidazol-4-yl)glycerol 3-phosphate + 1-(5'-Phosphoribosyl)-5-amino-4-imidazolecarboxamide + L-Glutamate (R04558, EC 4.3.2.10). Catalysed by imidazole glycerol-phosphate synthase subunit HisF: BTDUT50_03500; imidazole glycerol-phosphate synthase subunit HisH: hisH (BTDUT50_03490).
6. D-erythro-1-(Imidazol-4-yl)glycerol 3-phosphate => 3-(Imidazol-4-yl)-2-oxopropyl phosphate. D-erythro-1-(Imidazol-4-yl)glycerol 3-phosphate <=> 3-(Imidazol-4-yl)-2-oxopropyl phosphate + H2O (R03457, EC 4.2.1.19). Catalysed by imidazoleglycerol-phosphate dehydratase: BTDUT50_03485.
7. 3-(Imidazol-4-yl)-2-oxopropyl phosphate => L-Histidinol phosphate. L-Histidinol phosphate + 2-Oxoglutarate <=> 3-(Imidazol-4-yl)-2-oxopropyl phosphate + L-Glutamate (R03243, EC 2.6.1.9). Catalysed by histidinol-phosphate aminotransferase: BTDUT50_10380.
8. L-Histidinol phosphate => L-Histidinol. L-Histidinol phosphate + H2O <=> L-Histidinol + Orthophosphate (R03013, EC 3.1.3.15). Catalysed by histidinol-phosphatase (PHP family): BTDUT50_10635, BTDUT50_13350.
9. L-Histidinol => L-Histidinal. L-Histidinol + NAD+ <=> L-Histidinal + NADH + H+ (R03012, EC 1.1.1.23). Catalysed by histidinol dehydrogenase: hisD (BTDUT50_03480).
10. L-Histidinal => L-Histidine. L-Histidinal + H2O + NAD+ <=> L-Histidine + NADH + H+ (R01163, EC 1.1.1.23). Catalysed by histidinol dehydrogenase: hisD.

[Shikimate pathway, phosphoenolpyruvate + erythrose-4P => chorismate (module M00022, complete in this genome)]
1. Phosphoenolpyruvate + D-Erythrose 4-phosphate => 2-Dehydro-3-deoxy-D-arabino-heptonate 7-phosphate. Phosphoenolpyruvate + D-Erythrose 4-phosphate + H2O <=> 2-Dehydro-3-deoxy-D-arabino-heptonate 7-phosphate + Orthophosphate (R01826, EC 2.5.1.54). Catalysed by 3-deoxy-7-phosphoheptulonate synthase / chorismate mutase: BTDUT50_13405.
2. 2-Dehydro-3-deoxy-D-arabino-heptonate 7-phosphate => 3-Dehydroquinate. 2-Dehydro-3-deoxy-D-arabino-heptonate 7-phosphate <=> 3-Dehydroquinate + Orthophosphate (R03083, EC 4.2.3.4). Catalysed by 3-dehydroquinate synthase: BTDUT50_10420.
3. 3-Dehydroquinate => 3-Dehydroshikimate. 3-Dehydroquinate <=> 3-Dehydroshikimate + H2O (R03084, EC 4.2.1.10). Catalysed by 3-dehydroquinate dehydratase II: aroQ (BTDUT50_11405).
4. 3-Dehydroshikimate => Shikimate. Shikimate + NADP+ <=> 3-Dehydroshikimate + NADPH + H+ (R02413, EC 1.1.1.25). Catalysed by shikimate dehydrogenase: BTDUT50_12015.
5. Shikimate => Shikimate 3-phosphate. ATP + Shikimate <=> ADP + Shikimate 3-phosphate (R02412, EC 2.7.1.71). Catalysed by shikimate kinase: BTDUT50_11510.
6. Shikimate 3-phosphate => 5-O-(1-Carboxyvinyl)-3-phosphoshikimate. Phosphoenolpyruvate + Shikimate 3-phosphate <=> Orthophosphate + 5-O-(1-Carboxyvinyl)-3-phosphoshikimate (R03460, EC 2.5.1.19). Catalysed by 3-phosphoshikimate 1-carboxyvinyltransferase: aroA (BTDUT50_10370).
7. 5-O-(1-Carboxyvinyl)-3-phosphoshikimate => Chorismate. 5-O-(1-Carboxyvinyl)-3-phosphoshikimate <=> Chorismate + Orthophosphate (R01714, EC 4.2.3.5). Catalysed by chorismate synthase: BTDUT50_10425.

[Glycolysis, core module involving three-carbon compounds (module M00002, complete in this genome)]
1. Glycerone phosphate <=> D-Glyceraldehyde 3-phosphate. D-Glyceraldehyde 3-phosphate <=> Glycerone phosphate (R01015, EC 5.3.1.1). Catalysed by triosephosphate isomerase (TIM): BTDUT50_03580.
2. D-Glyceraldehyde 3-phosphate <=> 3-Phospho-D-glyceroyl phosphate. D-Glyceraldehyde 3-phosphate + Orthophosphate + NAD+ <=> 3-Phospho-D-glyceroyl phosphate + NADH + H+ (R01061, EC 1.2.1.12, 1.2.1.59). Catalysed by glyceraldehyde 3-phosphate dehydrogenase (phosphorylating): gap (BTDUT50_03570); glyceraldehyde-3-phosphate dehydrogenase (NAD(P)+) (phosphorylating): BTDUT50_13085. Alternatively: D-Glyceraldehyde 3-phosphate + Orthophosphate + NADP+ <=> 3-Phospho-D-glyceroyl phosphate + NADPH + H+ (R01063, EC 1.2.1.59). Catalysed by glyceraldehyde-3-phosphate dehydrogenase (NAD(P)+) (phosphorylating): BTDUT50_13085.
3. 3-Phospho-D-glyceroyl phosphate <=> 3-Phospho-D-glycerate. ATP + 3-Phospho-D-glycerate <=> ADP + 3-Phospho-D-glyceroyl phosphate (R01512, EC 2.7.2.3). Catalysed by phosphoglycerate kinase: pgk (BTDUT50_03575).
4. 3-Phospho-D-glycerate <=> 2-Phospho-D-glycerate. 2-Phospho-D-glycerate <=> 3-Phospho-D-glycerate (R01518, EC 5.4.2.11, 5.4.2.12). Catalysed by 2,3-bisphosphoglycerate-dependent phosphoglycerate mutase: BTDUT50_05310; 2,3-bisphosphoglycerate-independent phosphoglycerate mutase: BTDUT50_03585.
5. 2-Phospho-D-glycerate <=> Phosphoenolpyruvate. 2-Phospho-D-glycerate <=> Phosphoenolpyruvate + H2O (R00658, EC 4.2.1.11). Catalysed by enolase 1/2/3: BTDUT50_03590.
6. Phosphoenolpyruvate => Pyruvate. ATP + Pyruvate <=> ADP + Phosphoenolpyruvate (R00200, EC 2.7.1.40). Catalysed by pyruvate kinase: pyk (BTDUT50_13155).

[Cysteine biosynthesis, methionine => cysteine (module M00609, complete in this genome)]
1. L-Methionine => S-Adenosyl-L-methionine. Orthophosphate + Diphosphate + S-Adenosyl-L-methionine <=> ATP + L-Methionine + H2O (R00177, EC 2.5.1.6). Catalysed by S-adenosylmethionine synthetase: BTDUT50_13625.
2. S-Adenosyl-L-methionine <=> S-Adenosyl-L-homocysteine (R10404, EC 2.1.1.-). Catalysed by putative AdoMet-dependent methyltransferase: BTDUT50_12150.
3. S-Adenosyl-L-homocysteine => S-Ribosyl-L-homocysteine. S-Adenosyl-L-homocysteine + H2O <=> S-Ribosyl-L-homocysteine + Adenine (R00194, EC 3.2.2.9). Catalysed by adenosylhomocysteine nucleosidase: BTDUT50_12145.
4. S-Ribosyl-L-homocysteine => L-Homocysteine. S-Ribosyl-L-homocysteine <=> (S)-4,5-Dihydroxypentane-2,3-dione + L-Homocysteine (R01291, EC 4.4.1.21). Catalysed by S-ribosylhomocysteine lyase: BTDUT50_13680.
5. L-Homocysteine => L-Cystathionine. O-Acetyl-L-serine + L-Homocysteine <=> L-Cystathionine + Acetate (R10305, EC 2.5.1.134). Catalysed by cystathionine beta-synthase (O-acetyl-L-serine): BTDUT50_12140.
6. L-Cystathionine => L-Cysteine. L-Cystathionine + H2O <=> L-Cysteine + Ammonia + 2-Oxobutanoate (R01001, EC 4.4.1.1). Catalysed by cystathionine gamma-lyase / homocysteine desulfhydrase: BTDUT50_12135.

[Ornithine biosynthesis, glutamate => ornithine (module M00028, complete in this genome)]
1. L-Glutamate => N-Acetyl-L-glutamate. Acetyl-CoA + L-Glutamate <=> CoA + N-Acetyl-L-glutamate (R00259, EC 2.3.1.1). Catalysed by glutamate N-acetyltransferase / amino-acid N-acetyltransferase: BTDUT50_04890.
2. N-Acetyl-L-glutamate => N-Acetyl-L-glutamate 5-phosphate. ATP + N-Acetyl-L-glutamate <=> ADP + N-Acetyl-L-glutamate 5-phosphate (R02649, EC 2.7.2.8). Catalysed by acetylglutamate kinase: argB (BTDUT50_04895).
3. N-Acetyl-L-glutamate 5-phosphate => N-Acetyl-L-glutamate 5-semialdehyde. N-Acetyl-L-glutamate 5-semialdehyde + Orthophosphate + NADP+ <=> N-Acetyl-L-glutamate 5-phosphate + NADPH + H+ (R03443, EC 1.2.1.38). Catalysed by N-acetyl-gamma-glutamyl-phosphate reductase: BTDUT50_04885.
4. N-Acetyl-L-glutamate 5-semialdehyde => N-Acetylornithine. N-Acetylornithine + 2-Oxoglutarate <=> N-Acetyl-L-glutamate 5-semialdehyde + L-Glutamate (R02283, EC 2.6.1.11). Catalysed by acetylornithine/N-succinyldiaminopimelate aminotransferase: BTDUT50_04900.
5. N-Acetylornithine => L-Ornithine. N-Acetylornithine + L-Glutamate <=> L-Ornithine + N-Acetyl-L-glutamate (R02282, EC 2.3.1.35). Catalysed by glutamate N-acetyltransferase / amino-acid N-acetyltransferase: BTDUT50_04890.

[Pentose phosphate pathway, non-oxidative phase, fructose-6P => ribose-5P (module M00007, complete in this genome)]
1. D-Fructose 6-phosphate + D-Glyceraldehyde 3-phosphate <=> D-Erythrose 4-phosphate + D-Xylulose 5-phosphate (R01067, EC 2.2.1.1). Catalysed by transketolase: tkt (BTDUT50_08510).
2. D-Erythrose 4-phosphate + D-Fructose 6-phosphate <=> Sedoheptulose 7-phosphate + D-Glyceraldehyde 3-phosphate. Sedoheptulose 7-phosphate + D-Glyceraldehyde 3-phosphate <=> D-Erythrose 4-phosphate + D-Fructose 6-phosphate (R08575, EC 2.2.1.2). Catalysed by transaldolase: fsa (BTDUT50_02345).
3. Sedoheptulose 7-phosphate + D-Glyceraldehyde 3-phosphate <=> D-Ribose 5-phosphate + D-Xylulose 5-phosphate (R01641, EC 2.2.1.1). Catalysed by transketolase: tkt.
4. D-Xylulose 5-phosphate <=> D-Ribulose 5-phosphate. D-Ribulose 5-phosphate <=> D-Xylulose 5-phosphate (R01529, EC 5.1.3.1). Catalysed by ribulose-phosphate 3-epimerase: BTDUT50_07130.
5. D-Ribulose 5-phosphate <=> D-Ribose 5-phosphate. D-Ribose 5-phosphate <=> D-Ribulose 5-phosphate (R01056, EC 5.3.1.6). Catalysed by ribose 5-phosphate isomerase B: rpiB (BTDUT50_02440).

[Formaldehyde assimilation, ribulose monophosphate pathway (module M00345, complete in this genome)]
1. D-Ribulose 5-phosphate + Formaldehyde <=> D-arabino-Hex-3-ulose 6-phosphate (R05338, EC 4.1.2.43). Catalysed by 3-hexulose-6-phosphate synthase: hxlA (BTDUT50_14180).
2. D-arabino-Hex-3-ulose 6-phosphate <=> D-Fructose 6-phosphate (R05339, EC 5.3.1.27). Catalysed by 6-phospho-3-hexuloisomerase: hxlB (BTDUT50_14175).
3. D-Fructose 6-phosphate <=> D-Fructose 1,6-bisphosphate. ATP + D-Fructose 6-phosphate <=> ADP + D-Fructose 1,6-bisphosphate (R00756, EC 2.7.1.11). Catalysed by 6-phosphofructokinase 1: pfkA (BTDUT50_13160).
4. D-Fructose 1,6-bisphosphate <=> D-Glyceraldehyde 3-phosphate. D-Fructose 1,6-bisphosphate <=> Glycerone phosphate + D-Glyceraldehyde 3-phosphate (R01068, EC 4.1.2.13). Catalysed by fructose-bisphosphate aldolase, class II: fba (BTDUT50_02340).

[Citrate cycle, first carbon oxidation, oxaloacetate => 2-oxoglutarate (module M00010, complete in this genome)]
1. Oxaloacetate + Acetyl-CoA => Citrate. Citrate + CoA <=> Acetyl-CoA + H2O + Oxaloacetate (R00351, EC 2.3.3.1). Catalysed by citrate synthase: BTDUT50_13135.
2. Citrate => Isocitrate. Citrate <=> cis-Aconitate + H2O (R01325, EC 4.2.1.3). Catalysed by aconitate hydratase: acnA (BTDUT50_08555). Then: Isocitrate <=> cis-Aconitate + H2O (R01900, EC 4.2.1.3). Catalysed by aconitate hydratase: acnA. Alternatively: Citrate <=> Isocitrate (R01324, EC 4.2.1.3). Catalysed by aconitate hydratase: acnA.
3. Isocitrate => 2-Oxoglutarate. Isocitrate + NADP+ <=> Oxalosuccinate + NADPH + H+ (R01899, EC 1.1.1.42). Catalysed by isocitrate dehydrogenase: BTDUT50_13130. Then: Oxalosuccinate <=> 2-Oxoglutarate + CO2 (R00268, EC 1.1.1.42). Catalysed by isocitrate dehydrogenase: BTDUT50_13130. Alternatively: Isocitrate + NADP+ <=> 2-Oxoglutarate + CO2 + NADPH + H+ (R00267, EC 1.1.1.42). Catalysed by isocitrate dehydrogenase: BTDUT50_13130.

[Proline biosynthesis, glutamate => proline (module M00015, complete in this genome)]
1. L-Glutamate => L-Glutamyl 5-phosphate. ATP + L-Glutamate <=> ADP + L-Glutamyl 5-phosphate (R00239, EC 2.7.2.11). Catalysed by glutamate 5-kinase: BTDUT50_09705.
2. L-Glutamyl 5-phosphate => L-Glutamate 5-semialdehyde. L-Glutamate 5-semialdehyde + Orthophosphate + NADP+ <=> L-Glutamyl 5-phosphate + NADPH + H+ (R03313, EC 1.2.1.41). Catalysed by glutamate-5-semialdehyde dehydrogenase: BTDUT50_09710.
3. L-Glutamate 5-semialdehyde => (S)-1-Pyrroline-5-carboxylate. L-Glutamate 5-semialdehyde <=> (S)-1-Pyrroline-5-carboxylate + H2O (R03314). Non-enzymatic.
4. (S)-1-Pyrroline-5-carboxylate => L-Proline. L-Proline + NADP+ <=> (S)-1-Pyrroline-5-carboxylate + NADPH + H+ (R01251, EC 1.5.1.2). Catalysed by pyrroline-5-carboxylate reductase: BTDUT50_11105.

[Arginine biosynthesis, ornithine => arginine (module M00844, complete in this genome)]
1. Carbamoyl phosphate + L-Ornithine => L-Citrulline. Carbamoyl phosphate + L-Ornithine <=> Orthophosphate + L-Citrulline (R01398, EC 2.1.3.3). Catalysed by ornithine carbamoyltransferase: argF (BTDUT50_04915).
2. L-Citrulline + L-Aspartate => N-(L-Arginino)succinate. ATP + L-Citrulline + L-Aspartate <=> AMP + Diphosphate + N-(L-Arginino)succinate (R01954, EC 6.3.4.5). Catalysed by argininosuccinate synthase: BTDUT50_13260.
3. N-(L-Arginino)succinate => L-Arginine + Fumarate. N-(L-Arginino)succinate <=> Fumarate + L-Arginine (R01086, EC 4.3.2.1). Catalysed by argininosuccinate lyase: argH (BTDUT50_13255).

[Cysteine biosynthesis, serine => cysteine (module M00021, complete in this genome)]
1. L-Serine => O-Acetyl-L-serine. L-Serine + Acetyl-CoA <=> O-Acetyl-L-serine + CoA (R00586, EC 2.3.1.30). Catalysed by serine O-acetyltransferase: cysE (BTDUT50_01200).
2. O-Acetyl-L-serine + Hydrogen sulfide => L-Cysteine. O-Acetyl-L-serine + Hydrogen sulfide <=> L-Cysteine + Acetate (R00897, EC 2.5.1.47). Catalysed by cysteine synthase: cysK (BTDUT50_01355), cysK (BTDUT50_08305).

[Lysine biosynthesis, succinyl-DAP pathway, aspartate => lysine (module M00016, partly present)]
1. L-Aspartate => 4-Phospho-L-aspartate. Reaction R00480 (BTDUT50_02800, BTDUT50_07640), as in step 1 of module M00525.
2. 4-Phospho-L-aspartate => L-Aspartate 4-semialdehyde. Reaction R02291 (asd), as in step 2 of module M00525.
3. L-Aspartate 4-semialdehyde => (2S,4S)-4-Hydroxy-2,3,4,5-tetrahydrodipicolinate. Reaction R10147 (BTDUT50_07645), as in step 3 of module M00525.
4. (2S,4S)-4-Hydroxy-2,3,4,5-tetrahydrodipicolinate => 2,3,4,5-Tetrahydrodipicolinate. Reaction R04198 (BTDUT50_10315), as in step 4 of module M00525. Alternatively: Reaction R04199 (BTDUT50_10315), as in step 4 of module M00525.
5. 2,3,4,5-Tetrahydrodipicolinate => N-Succinyl-2-L-amino-6-oxoheptanedioate. Reaction R04365. No gene is listed for this step.
6. N-Succinyl-2-L-amino-6-oxoheptanedioate => N-Succinyl-LL-2,6-diaminoheptanedioate. N-Succinyl-LL-2,6-diaminoheptanedioate + 2-Oxoglutarate <=> N-Succinyl-2-L-amino-6-oxoheptanedioate + L-Glutamate (R04475, EC 2.6.1.17). Catalysed by acetylornithine/N-succinyldiaminopimelate aminotransferase: BTDUT50_04900.
7. N-Succinyl-LL-2,6-diaminoheptanedioate => LL-2,6-Diaminoheptanedioate. N-Succinyl-LL-2,6-diaminoheptanedioate + H2O <=> Succinate + LL-2,6-Diaminoheptanedioate (R02734, EC 3.5.1.18). Catalysed by succinyl-diaminopimelate desuccinylase: BTDUT50_13530.
8. LL-2,6-Diaminoheptanedioate => meso-2,6-Diaminoheptanedioate. Reaction R02735 (BTDUT50_03880), as in step 8 of module M00525.
9. meso-2,6-Diaminoheptanedioate => L-Lysine. Reaction R00451 (lysA), as in step 9 of module M00525.

[Tryptophan biosynthesis, chorismate => tryptophan (module M00023, partly present)]
1. Chorismate => Anthranilate. Chorismate + Ammonia <=> Anthranilate + Pyruvate + H2O (R00985, EC 4.1.3.27). Catalysed by anthranilate synthase component I: BTDUT50_10410. Alternatively: Chorismate + L-Glutamine <=> Anthranilate + Pyruvate + L-Glutamate (R00986, EC 4.1.3.27). Catalysed by anthranilate synthase component I: BTDUT50_10410.
2. Anthranilate => N-(5-Phospho-D-ribosyl)anthranilate. N-(5-Phospho-D-ribosyl)anthranilate + Diphosphate <=> Anthranilate + 5-Phospho-alpha-D-ribose 1-diphosphate (R01073, EC 2.4.2.18). Catalysed by anthranilate phosphoribosyltransferase: trpD (BTDUT50_10405).
3. N-(5-Phospho-D-ribosyl)anthranilate <=> 1-(2-Carboxyphenylamino)-1-deoxy-D-ribulose 5-phosphate (R03509, EC 5.3.1.24). Catalysed by phosphoribosylanthranilate isomerase: BTDUT50_10395.
4. 1-(2-Carboxyphenylamino)-1-deoxy-D-ribulose 5-phosphate => Indoleglycerol phosphate. 1-(2-Carboxyphenylamino)-1-deoxy-D-ribulose 5-phosphate <=> Indoleglycerol phosphate + CO2 + H2O (R03508, EC 4.1.1.48). Catalysed by indole-3-glycerol phosphate synthase: BTDUT50_10400.
5. Indoleglycerol phosphate => L-Tryptophan. L-Serine + Indoleglycerol phosphate <=> L-Tryptophan + D-Glyceraldehyde 3-phosphate + H2O (R02722, EC 4.2.1.20). Catalysed by tryptophan synthase alpha chain: BTDUT50_10385; tryptophan synthase beta chain: trpB (BTDUT50_10390).

[Phenylalanine biosynthesis, chorismate => phenylpyruvate => phenylalanine (module M00024, partly present)]
1. Chorismate <=> Prephenate (R01715, EC 5.4.99.5). Catalysed by chorismate mutase: aroH (BTDUT50_10415); chorismate mutase: BTDUT50_12440; 3-deoxy-7-phosphoheptulonate synthase / chorismate mutase: BTDUT50_13405.
2. Prephenate => Phenylpyruvate. Prephenate <=> Phenylpyruvate + H2O + CO2 (R01373, EC 4.2.1.51). Catalysed by prephenate dehydratase: BTDUT50_12435.
3. Phenylpyruvate => L-Phenylalanine. L-Phenylalanine + 2-Oxoglutarate <=> Phenylpyruvate + L-Glutamate (R00694, EC 2.6.1.1, 2.6.1.9). Catalysed by aspartate aminotransferase: BTDUT50_10250; histidinol-phosphate aminotransferase: BTDUT50_10380.

[Tyrosine biosynthesis, chorismate => HPP => tyrosine (module M00025, partly present)]
1. Chorismate => Prephenate. Reaction R01715 (aroH, BTDUT50_12440, BTDUT50_13405), as in step 1 of module M00024.
2. Prephenate => 3-(4-Hydroxyphenyl)pyruvate. Prephenate + NAD+ <=> 3-(4-Hydroxyphenyl)pyruvate + CO2 + NADH + H+ (R01728, EC 1.3.1.12). Catalysed by prephenate dehydrogenase: BTDUT50_10375.
3. 3-(4-Hydroxyphenyl)pyruvate => L-Tyrosine. L-Tyrosine + 2-Oxoglutarate <=> 3-(4-Hydroxyphenyl)pyruvate + L-Glutamate (R00734, EC 2.6.1.1, 2.6.1.9). Catalysed by aspartate aminotransferase: BTDUT50_10250; histidinol-phosphate aminotransferase: BTDUT50_10380.

[Isoleucine biosynthesis, pyruvate => 2-oxobutanoate (module M00535, partly present)]
1. Pyruvate => (R)-2-Methylmalate. Reaction R07399. No gene is listed for this step.
2. (R)-2-Methylmalate => 2-Methylmaleate. (R)-2-Methylmalate <=> 2-Methylmaleate + H2O (R03896, EC 4.2.1.35). Catalysed by 3-isopropylmalate/(R)-2-methylmalate dehydratase large subunit: leuC (BTDUT50_12705); 3-isopropylmalate/(R)-2-methylmalate dehydratase small subunit: leuD (BTDUT50_12700).
3. 2-Methylmaleate => D-erythro-3-Methylmalate. 2-Methylmaleate + H2O <=> D-erythro-3-Methylmalate (R03898, EC 4.2.1.35). Catalysed by 3-isopropylmalate/(R)-2-methylmalate dehydratase large subunit: leuC; 3-isopropylmalate/(R)-2-methylmalate dehydratase small subunit: leuD.
4. D-erythro-3-Methylmalate => 2-Oxobutanoate. 2-Oxobutanoate + CO2 + NADH + H+ <=> D-erythro-3-Methylmalate + NAD+ (R00994, EC 1.1.1.85). Catalysed by 3-isopropylmalate dehydrogenase: leuB (BTDUT50_12710).

[Serine biosynthesis, glycerate-3P => serine (module M00020, partly present)]
1. 3-Phospho-D-glycerate <=> 3-Phosphonooxypyruvate. 3-Phospho-D-glycerate + NAD+ <=> 3-Phosphonooxypyruvate + NADH + H+ (R01513, EC 1.1.1.95). Catalysed by D-3-phosphoglycerate dehydrogenase / 2-oxoglutarate reductase: BTDUT50_10630.
2. 3-Phosphonooxypyruvate <=> O-Phospho-L-serine. O-Phospho-L-serine + 2-Oxoglutarate <=> 3-Phosphonooxypyruvate + L-Glutamate (R04173, EC 2.6.1.52). Catalysed by phosphoserine aminotransferase: BTDUT50_04425.
3. O-Phospho-L-serine => L-Serine. Reaction R00582. No gene is listed for this step.

[Further reactions]
  L-Threonine => 2-Oxobutanoate. L-Threonine <=> 2-Oxobutanoate + Ammonia (R00996, EC 4.3.1.19). Catalysed by threonine dehydratase: BTDUT50_08775, BTDUT50_09135.
  L-Arginine => L-Ornithine + Urea. L-Arginine + H2O <=> L-Ornithine + Urea (R00551, EC 3.5.3.1). Catalysed by arginase: rocF (BTDUT50_00815).
  O-Phospho-L-homoserine => L-Threonine. O-Phospho-L-homoserine + H2O <=> L-Threonine + Orthophosphate (R01466, EC 4.2.3.1). Catalysed by threonine synthase: BTDUT50_03845.
  L-Arogenate => L-Phenylalanine. L-Arogenate <=> L-Phenylalanine + H2O + CO2 (R00691, EC 4.2.1.51). Catalysed by prephenate dehydratase: BTDUT50_12435.
  D-Ribose 5-phosphate => 5-Phospho-alpha-D-ribose 1-diphosphate. ATP + D-Ribose 5-phosphate <=> AMP + 5-Phospho-alpha-D-ribose 1-diphosphate (R01049, EC 2.7.6.1). Catalysed by ribose-phosphate pyrophosphokinase: BTDUT50_01470.
  Pyruvate => Oxaloacetate. ATP + Pyruvate + HCO3- <=> ADP + Orthophosphate + Oxaloacetate (R00344, EC 6.4.1.1). Catalysed by pyruvate carboxylase: pyc (BTDUT50_06685).
  3-Methyl-2-oxobutanoic acid => alpha-Isopropylmalate. alpha-Isopropylmalate + CoA <=> Acetyl-CoA + 3-Methyl-2-oxobutanoic acid + H2O (R01213, EC 2.3.3.13). Catalysed by 2-isopropylmalate synthase: BTDUT50_12715.
  alpha-Isopropylmalate => (2R,3S)-3-Isopropylmalate. (2R,3S)-3-Isopropylmalate <=> alpha-Isopropylmalate (R10170, EC 4.2.1.33). Catalysed by 3-isopropylmalate/(R)-2-methylmalate dehydratase large subunit: leuC; 3-isopropylmalate/(R)-2-methylmalate dehydratase small subunit: leuD.
  (2R,3S)-3-Isopropylmalate => 4-Methyl-2-oxopentanoate. (2R,3S)-3-Isopropylmalate + NAD+ <=> 4-Methyl-2-oxopentanoate + CO2 + NADH + H+ (R10052, EC 1.1.1.85). Catalysed by 3-isopropylmalate dehydrogenase: leuB.
  L-Aspartate <=> Oxaloacetate. L-Aspartate + 2-Oxoglutarate <=> Oxaloacetate + L-Glutamate (R00355, EC 2.6.1.1). Catalysed by aspartate aminotransferase: BTDUT50_10250.
  L-Aspartate => L-Asparagine. ATP + L-Aspartate + L-Glutamine + H2O <=> AMP + Diphosphate + L-Asparagine + L-Glutamate (R00578, EC 6.3.5.4). Catalysed by asparagine synthase (glutamine-hydrolysing): asnB (BTDUT50_04730), asnB (BTDUT50_09840).
  L-Glutamate => L-Glutamine. ATP + L-Glutamate + Ammonia <=> ADP + Orthophosphate + L-Glutamine (R00253, EC 6.3.1.2). Catalysed by glutamine synthetase: glnA (BTDUT50_08485), glnA (BTDUT50_09085).
  L-Glutamine => L-Glutamate. 2 L-Glutamate + NADP+ <=> L-Glutamine + 2-Oxoglutarate + NADPH + H+ (R00114, EC 1.4.1.13). Catalysed by glutamate synthase (NADPH) large chain: BTDUT50_13990; glutamate synthase (NADPH) small chain: BTDUT50_09780.
  Glycine <=> L-Serine. 5,10-Methylenetetrahydrofolate + Glycine + H2O <=> Tetrahydrofolate + L-Serine (R00945, EC 2.1.2.1). Catalysed by glycine hydroxymethyltransferase: BTDUT50_02450.
  L-Serine => Pyruvate. L-Serine <=> Pyruvate + Ammonia (R00220, EC 4.3.1.17, 4.3.1.19). Catalysed by L-serine dehydratase: sdaAB (BTDUT50_07165), sdaAA (BTDUT50_07170); threonine dehydratase: BTDUT50_08775, BTDUT50_09135.
  (S)-1-Pyrroline-5-carboxylate => L-Proline. L-Proline + NAD+ <=> (S)-1-Pyrroline-5-carboxylate + NADH + H+ (R01248, EC 1.5.1.2). Catalysed by pyrroline-5-carboxylate reductase: BTDUT50_11105.
  O-Phospho-L-serine => L-Cysteine. O-Phospho-L-serine + Hydrogen sulfide <=> L-Cysteine + Orthophosphate (R07274, EC 2.5.1.47). Catalysed by cysteine synthase: cysK.
  L-Histidinol => L-Histidine. L-Histidinol + 2 NAD+ + H2O <=> L-Histidine + 2 NADH + 2 H+ (R01158, EC 1.1.1.23). Catalysed by histidinol dehydrogenase: hisD.
  L-Leucine <=> 4-Methyl-2-oxopentanoate. L-Leucine + 2-Oxoglutarate <=> 4-Methyl-2-oxopentanoate + L-Glutamate (R01090, EC 2.6.1.42). Catalysed by branched-chain amino acid aminotransferase: BTDUT50_12735.

[Modules complete in this genome]
  Valine/isoleucine biosynthesis, pyruvate => valine / 2-oxobutanoate => isoleucine (M00019)
  Cysteine biosynthesis, serine => cysteine (M00021)
  Shikimate pathway, phosphoenolpyruvate + erythrose-4P => chorismate (M00022)
  Histidine biosynthesis, PRPP => histidine (M00026)
  Ornithine biosynthesis, glutamate => ornithine (M00028)
  Formaldehyde assimilation, ribulose monophosphate pathway (M00345)
  Citrate cycle, first carbon oxidation, oxaloacetate => 2-oxoglutarate (M00010)
  Glycolysis, core module involving three-carbon compounds (M00002)
  PRPP biosynthesis, ribose-5P => PRPP (M00005)
  Lysine biosynthesis, acetyl-DAP pathway, aspartate => lysine (M00525)
  Pentose phosphate pathway, non-oxidative phase, fructose-6P => ribose-5P (M00007)
  Proline biosynthesis, glutamate => proline (M00015)
  Methionine biosynthesis, aspartate => homoserine => methionine (M00017)
  Threonine biosynthesis, aspartate => homoserine => threonine (M00018)
  Isoleucine biosynthesis, threonine => 2-oxobutanoate => isoleucine (M00570)
  Leucine biosynthesis, 2-oxoisovalerate => 2-oxoisocaproate (M00432)
  Cysteine biosynthesis, methionine => cysteine (M00609)
  Arginine biosynthesis, ornithine => arginine (M00844)
